One subsystem of akk_GCF_023516715.1 (Zhangjyfree/fast-mic-manuscript), a genome-scale metabolic model of an organism or community that the file does not name: 8 reactions and 6 genes.

1. Phosphoenolpyruvate:UDP-N-acetyl-D-glucosamine 1-carboxyvinyl-transferase, EC 2.5.1.7
   Phosphoenolpyruvate + UDP-N-acetylglucosamine → Phosphate + UDP-N-acetylglucosamine enolpyruvate  (cytosol)
   Genes: NZ_JAMGSI010000001_1_934

2. UDP-N-acetylmuramate:NADP+ oxidoreductase, EC 1.3.1.98
   H+ + NADH + UDP-N-acetylglucosamine enolpyruvate → NAD + UDP-MurNAc  (cytosol)
   Genes: NZ_JAMGSI010000002_1_677

3. UDP-N-acetylmuramate:L-alanine ligase (ADP-forming), EC 6.3.2.8
   ATP + L-Alanine + UDP-MurNAc → Phosphate + H+ + ADP + UDP-N-acetylmuramoyl-L-alanine  (cytosol)
   Genes: NZ_JAMGSI010000002_1_649 or NZ_JAMGSI010000002_1_677

4. UDP-N-acetylmuramate:NADP+ oxidoreductase, EC 1.3.1.98
   H+ + NADPH + UDP-N-acetylglucosamine enolpyruvate → NADP + UDP-MurNAc  (cytosol)
   Genes: NZ_JAMGSI010000002_1_677

5. D-AlanineD-Alanine ligase (ADP-forming), EC 6.3.2.4
   ATP + 2 D-Alanine → Phosphate + H+ + ADP + Ala-Ala  (cytosol)
   Genes: NZ_JAMGSI010000002_1_676

6. UDP-N-acetylmuramoyl-L-alanyl-D-glutamyl-L-lysine:alanyl-D-alanine ligase (ADP-forming), EC 6.3.2.10
   ATP + Ala-Ala + UDP-N-acetylmuramoyl-L-alanyl-D-glutamyl-L-lysine → Phosphate + H+ + ADP + UDP-N-acetylmuramoyl-L-alanyl-D-glutamyl-L-lysyl-D-alanyl-D-alanine  (cytosol)
   Genes: NZ_JAMGSI010000002_1_683

7. UDP-N-acetylmuramoyl-L-alanyl-D-glutamyl-meso-2,6-diaminoheptanedioate:D-alanyl-D-alanine ligase(ADP-forming), EC 6.3.2.10
   ATP + Ala-Ala + UDP-N-acetylmuramoyl-L-alanyl-D-gamma-glutamyl-meso-2-6-diaminopimelate → Phosphate + H+ + ADP + UDP-N-acetylmuramoyl-L-alanyl-D-glutamyl-6-carboxy-L-lysyl-D-alanyl- D-alanine  (cytosol)
   Genes: NZ_JAMGSI010000002_1_683

8. UDP-N-acetylmuramoyl-L-alanyl-D-glutamate:(L)-meso-2,6-diaminoheptanedioate gamma-ligase (ADP-forming), EC 6.3.2.13
   ATP + meso-2,6-Diaminopimelate + UDP-N-acetylmuramoyl-L-alanyl-D-glutamate → Phosphate + H+ + ADP + UDP-N-acetylmuramoyl-L-alanyl-D-gamma-glutamyl-meso-2-6-diaminopimelate  (cytosol)
   Genes: NZ_JAMGSI010000002_1_684

Subsystem: UDP-N-acetylmuramoyl-pentapeptide biosynthesis III (meso-diaminopimelate containing)